Cardiolipin Biosynthesis CL(22:5(7Z,10Z,13Z,16Z,19Z)/14:0/16:1(9Z)/20:2(11Z,14Z)) (SMP0229775)

Organism: Homo sapiens
Category: Metabolite Pathway / Metabolic

Summary:
Cardiolipin (CL) is an important component of the inner mitochondrial membrane where it constitutes about 20% of the total lipid composition. It is essential for the optimal function of numerous enzymes that are involved in mitochondrial energy metabolism (Wikipedia). Cardiolipin biosynthesis occurs mainly in the mitochondria, but there also exists an alternative synthesis route for CDP-diacylglycerol that takes place in the endoplasmic reticulum. This second route may supplement this pathway. All membrane-localized enzymes are coloured dark green in the image. First, dihydroxyacetone phosphate (or glycerone phosphate) from glycolysis is used by the cytosolic enzyme glycerol-3-phosphate dehydrogenase [NAD(+)] to synthesize sn-glycerol 3-phosphate. Second, the mitochondrial outer membrane enzyme glycerol-3-phosphate acyltransferase esterifies an acyl-group to the sn-1 position of sn-glycerol 3-phosphate to form 1-acyl-sn-glycerol 3-phosphate (lysophosphatidic acid or LPA). Third, the enzyme 1-acyl-sn-glycerol-3-phosphate acyltransferase converts LPA into phosphatidic acid (PA or 1,2-diacyl-sn-glycerol 3-phosphate) by esterifying an acyl-group to the sn-2 position of the glycerol backbone. PA is then transferred to the inner mitochondrial membrane to continue cardiolipin synthesis. Fourth, magnesium-dependent phosphatidate cytidylyltransferase catalyzes the conversion of PA into CDP-diacylglycerol. Fifth, CDP-diacylglycerol--glycerol-3-phosphate 3-phosphatidyltransferase synthesizes phosphatidylglycerophosphate (PGP). Sixth, phosphatidylglycerophosphatase and protein-tyrosine phosphatase dephosphorylates PGP to form phosphatidylglycerol (PG). Last, cardiolipin synthase catalyzes the synthesis of cardiolipin by transferring a phosphatidyl group from a second CDP-diacylglycerol to PG. It requires a divalent metal cation cofactor.

Reactions among these elements:
1. Dihydroxyacetone phosphate + NADH => Glycerol 3-phosphate + NAD; catalyst: Glycerol-3-phosphate dehydrogenase [NAD(+)], cytoplasmic (GPD1)
2. Clupanodonoyl-CoA + Glycerol 3-phosphate => Coenzyme A + LysoPA(22:5(7Z,10Z,13Z,16Z,19Z)/0:0); catalyst: Glycerol-3-phosphate acyltransferase (GPAM)

Proteins:
Glycerol-3-phosphate dehydrogenase [NAD(+)], cytoplasmic (GPD1, P21695); 1-Acyl-sn-glycerol-3-phosphate acyltransferase epsilon (AGPAT5, Q9NUQ2); Phosphatidate cytidylyltransferase 2 (CDS2, O95674); CDP-diacylglycerol--glycerol-3-phosphate 3-phosphatidyltransferase, mitochondrial (PGS1, Q32NB8); Phosphatidylglycerophosphatase and protein-tyrosine phosphatase 1 (PTPMT1, Q8WUK0); Cardiolipin synthase (CRLS1, Q9UJA2); Glycerol-3-phosphate acyltransferase

Genes in the diagram:
GPAM

Metabolites:
Clupanodonoyl-CoA; Coenzyme A; Cytidine monophosphate; Cytidine triphosphate; Dihydroxyacetone phosphate; Glycerol 3-phosphate; Hydrogen Ion; LysoPA(22:5(7Z,10Z,13Z,16Z,19Z)/0:0); NAD; NADH; PA(22:5(7Z,10Z,13Z,16Z,19Z)/14:0); PG(16:0/16:0); Phosphate; Pyrophosphate; Tetradecanoyl-CoA ; Water

References:
PMID 16678169, PMID 21173190, PMID 22409430, PMID 18238778, PMID 16460752, PMID 24549054, PMID 7772607, PMID 14702039, PMID 17974005